Lactobacillus salivarius strain KLA006 (Tjmoutinho/Lactobacillus): Phenylalanine metabolism
Organism: Ligilactobacillus salivarius
4 reactions and 4 genes.
The model file names no subsystems; reactions are grouped by the subsystem or pathway that their identifiers have in BiGG, VMH, KEGG or MetaCyc, so a group may be only a fragment of its pathway.

1. 2-phenylacetamide amidohydrolase (rxn01843_c), EC 3.5.1.4
   H2O + H+ + 2-Phenylacetamide <-> NH3 + PACT  (cytosol)
   Genes: 1624__SBML_DOTWSBML_DOT__peg_._2087

2. acetaldehyde:NAD+ oxidoreductase (CoA-acetylating) (rxn00171_c), EC 1.2.1.10
   NAD + CoA + Acetaldehyde <-> NADH + Acetyl-CoA + H+  (cytosol)
   Genes: 1624__SBML_DOTWSBML_DOT__peg_._1580

3. (S)-3-hydroxyacyl-CoA:NAD+ oxidoreductase (rxn04750_c), EC 1.1.1.157, 1.1.1.35
   NAD + 4 H+ + (3S)-3-Hydroxyadipyl-CoA <-> NADH + 3-Oxoadipyl-CoA  (cytosol)
   Genes: 1624__SBML_DOTWSBML_DOT__peg_._1156 or 1624__SBML_DOTWSBML_DOT__peg_._1156

4. L-Phenylalanine:2-oxoglutarate aminotransferase (rxn00493_c), EC 2.6.1.1, 2.6.1.5, 2.6.1.57
   2-Oxoglutarate + L-Phenylalanine <-> L-Glutamate + Phenylpyruvate  (cytosol)
   Genes: 1624__SBML_DOTWSBML_DOT__peg_._36

Genes: 1624__SBML_DOTWSBML_DOT__peg_._2087, 1624__SBML_DOTWSBML_DOT__peg_._1580, 1624__SBML_DOTWSBML_DOT__peg_._1156, 1624__SBML_DOTWSBML_DOT__peg_._36